Pseudomonas_SEED_model (YongNie-PKU/GSMM-models): Tropane, piperidine and pyridine alkaloid biosynthesis
Organism: an organism or community that the file does not name
4 reactions and 3 genes.
The model file names no subsystems; reactions are grouped by the subsystem or pathway that their identifiers have in BiGG, VMH, KEGG or MetaCyc, so a group may be only a fragment of its pathway.

- 2 Putrescine <=> NH3 + Homospermidine in the cytosol_0. Putrescine:putrescine 4-aminobutyltransferase (ammonia-forming) (EC 2.5.1.44), encoded by ENSB:m-27OHf9OWbWyW6.
- Ecgonine <=> Pseudoecgonine in the cytosol_0. rxn04561 (EC 5.1.-.-), encoded by ENSB:yBPEF99P5JLSQNC.
- O2 + N-Methylputrescine <=> NH3 + H2O2 + 1-Methylpyrrolinium in the cytosol_0. primary amine oxidase (EC 1.4.3.21), encoded by ENSB:UwK81Lkc1022qHr.
- H2O + O2 + Cadaverine <=> NH3 + H2O2 + 5-Aminopentanal in the cytosol_0. primary amine oxidase (EC 1.4.3.21), encoded by ENSB:UwK81Lkc1022qHr.